Lysine biosynthesis in Buchnera aphidicola subsp. Acyrthosiphon pisum (strain LL01)
Subsystem of Path2Models BMID000000140757, a genome-scale metabolic model of Buchnera aphidicola subsp. Acyrthosiphon pisum (strain LL01). It holds 13 reactions and 19 genes.
The model assigns no subsystems; reactions are grouped by the KEGG pathway of their KEGG reaction, so a group may be only a fragment of its pathway. Arrows are two-way because the pipeline did not curate directions.

- ATP + L-aspartate(1-) <-> 4-phosphonato-L-aspartic acid(2-) + ADP in the intracellular. ATP:L-aspartate 4-phosphotransferase (EC 2.7.2.4), encoded by CWO_00990 or MetaCyc_BU194_MONOMER.
- H(+) + 4-phosphonato-L-aspartic acid(2-) + NADPH <-> L-aspartate 4-semialdehyde + NADP(+) + phosphate in the intracellular. L-Aspartate-4-semialdehyde:NADP+ oxidoreductase (phosphorylating) (EC 1.2.1.11), encoded by CWO_02365 or MetaCyc_BU448_MONOMER.
- H(+) + NADH(2-) + L-aspartate 4-semialdehyde <-> L-homoserine zwitterion + NAD(+) in the intracellular. L-Homoserine:NAD+ oxidoreductase (EC 1.1.1.3), encoded by CWO_00990.
- H(+) + L-aspartate 4-semialdehyde + NADPH <-> L-homoserine zwitterion + NADP(+) in the intracellular. L-homoserine:NADP+ oxidoreductase (EC 1.1.1.3), encoded by CWO_00990 or MetaCyc_BU194_MONOMER.
- H(+) + NADPH + (S)-2,3-dihydrodipicolinate <-> (S)-2,3,4,5-tetrahydrodipicolinate(2-) + NADP(+) in the intracellular. 2,3,4,5-Tetrahydrodipicolinate:NADP+ oxidoreductase (EC 1.3.1.26), encoded by MetaCyc_BU146_MONOMER.
- H2O + (S)-2,3,4,5-tetrahydrodipicolinate(2-) + succinyl-CoA(5-) <-> CoA + L-2-succinylamino-6-oxoheptanedioate(3-) in the intracellular. Succinyl-CoA:2,3,4,5-tetrahydropyridine-2,6-dicarboxylate N-succinyltransferase (EC 2.3.1.117), encoded by CWO_01195.
- L-2-succinylamino-6-oxoheptanedioate(3-) + L-glutamate <-> N-(3-carboxylatopropionyl)-LL-2,6-diaminopimelate(2-) + 2-oxoglutarate in the intracellular. N-Succinyl-L-2,6-diaminoheptanedioate:2-oxoglutarate amino-transferase (EC 2.6.1.17), encoded by CWO_02815 or MetaCyc_BU534_MONOMER.
- succinate(2-) + (2S,6S)-2,6-diaminopimelic acid dizwitterion <-> N-(3-carboxylatopropionyl)-LL-2,6-diaminopimelate(2-) + H2O in the intracellular. N-Succinyl-LL-2,6-diaminoheptanedioate amidohydrolase (EC 3.5.1.18), encoded by CWO_00450 or MetaCyc_BU095_MONOMER.
- pyruvate + L-aspartate 4-semialdehyde <-> H(+) + H2O + (4S)-4-hydroxy-2,3,4,5-tetrahydro-(2S)-dipicolinate in the intracellular. L-aspartate-4-semialdehyde hydro-lyase [adding pyruvate and cyclizing; (2S,4S)-4-hydroxy-2,3,4,5-tetrahydrodipicolinate-forming] (EC 4.3.3.-, 4.3.3.7), encoded by CWO_00460 or MetaCyc_BU096_MONOMER.
- (2S,6S)-2,6-diaminopimelic acid dizwitterion <-> meso-2,6-diaminopimelic acid dizwitterion in the intracellular. LL-2,6-Diaminoheptanedioate 2-epimerase (EC 5.1.1.7), encoded by CWO_03090 or MetaCyc_BU589_MONOMER.
- H(+) + meso-2,6-diaminopimelic acid dizwitterion <-> CO(2) + L-lysinium(1+) in the intracellular. meso-2,6-diaminoheptanedioate carboxy-lyase (L-lysine-forming) (EC 4.1.1.20), encoded by CWO_02300 or MetaCyc_BU438_MONOMER.
- H(+) + UDP-N-acetylmuramoyl-L-alanyl-D-gamma-glutamyl-meso-2,6-diaminoheptanedioate(4-) + ADP + phosphate <-> ATP + meso-2,6-diaminopimelic acid dizwitterion + UDP-N-acetylmuramoyl-L-alanyl-D-glutamate(4-) in the intracellular. UDP-N-acetylmuramoyl-L-alanyl-D-glutamate:(L)-meso-2,6-diaminoheptanedioate gamma-ligase (ADP-forming) (EC 6.3.2.13), encoded by CWO_01145 or MetaCyc_BU221_MONOMER.
- H(+) + UDP-N-acetylmuramoyl-L-alanyl-D-glutamyl-6-carboxy-L-lysyl-D-alanyl-D-alanine + ADP + phosphate <-> UDP-N-acetylmuramoyl-L-alanyl-D-gamma-glutamyl-meso-2,6-diaminoheptanedioate(4-) + ATP + D-alanyl-D-alanine in the intracellular. UDP-N-acetylmuramoyl-L-alanyl-D-glutamyl-meso-2,6-diaminoheptanedioate:D-alanyl-D-alanine ligase(ADP-forming) (EC 6.3.2.10, 6.3.2.15), encoded by MetaCyc_BU220_MONOMER.